Model Exported from COBRA Toolbox (emilpaulitz/PCM): Chlorocyclohexane and chlorobenzene degradation
Organism: an organism or community that the file does not name
3 reactions and 3 genes.

1. 3,6-dichloro-cis-1,2-dihydroxycyclohexa-3,5-diene:NAD+ oxidoreductase (R05397), EC 1.3.1.119
   NAD+ + 3,6-Dichloro-cis-1,2-dihydroxycyclohexa-3,5-diene -> NADH + H+, proton + 3,6-Dichlorocatechol  (chloroplast)
   Genes: lcl_AYRZ02000003.1_prot_PHT85838.1_717
   Note: Evidence and GPR from Uniprot or BRENDA

2. 2,4-dichlorophenol,NADPH:oxygen oxidoreductase(6-hydroxylating) (R03997), EC 1.14.13.20
   NADPH + O2, oxygen + H+, proton + 2,4-Dichlorophenol -> H2O, water + NADP+ + 3,5-Dichlorocatechol  (chloroplast)
   Genes: Potri.008G178400
   Note: Evidence and GPR from Uniprot or BRENDA

3. 4-carboxymethylenebut-2-en-4-olide lactonohydrolase (R06838), EC 3.1.1.45
   H2O, water + trans-4-Carboxymethylenebut-2-en-4-olide -> 2-Maleylacetate  (chloroplast)
   Genes: Potri.008G201400
   Note: Evidence and GPR from Uniprot or BRENDA

Genes: lcl_AYRZ02000003.1_prot_PHT85838.1_717, Potri.008G178400, Potri.008G201400